OCT_reduced_model_CF_WT_P2_Bio141 (LewisLabUCSD/iCHO3K): AMINOSUGAR METABOLISM
Organism: an organism or community that the file does not name
17 reactions and 16 genes.

reaction | equation | compartment | EC | gene rule | PMID
N-acetylgalactosamine kinase | atp c10h12n5o13p3 + n-acetyl-d-galactosamine → H+ + adp c10h12n5o10p2 + n-acetyl-d-galactosamine 1-phosphate | cytosol | 2.7.1.157, 2.7.1.162 | Galk2 | -
UDP-N-acetylgalactosamine diphosphorylase | H+ + Uridine 5'-triphosphate + n-acetyl-d-galactosamine 1-phosphate → diphosphate + udp-n-acetyl-d-galactosamine | cytosol | 2.7.7.83 | Uap1 or Uap1l1 | -
UDP-N-acetylglucosamine 4-epimerase | udp-n-acetyl-d-glucosamine ⇌ udp-n-acetyl-d-galactosamine | cytosol | 5.1.3.2, 5.1.3.7 | Gale or LOC100759306 | -
N-acetylglucosamine kinase | atp c10h12n5o13p3 + n-acetyl-d-glucosamine → H+ + adp c10h12n5o10p2 + n-acetyl-d-glucosamine 6-phosphate | cytosol | 2.7.1.59 | Nagk | -
phosphoacetylglucosamine mutase | n-acetyl-d-glucosamine 6-phosphate ⇌ n-acetyl-d-glucosamine 1-phosphate | cytosol | 5.4.2.3 | Pgm3 | -
UDP-N-acetylglucosamine diphosphorylase | H+ + Uridine 5'-triphosphate + n-acetyl-d-glucosamine 1-phosphate → diphosphate + udp-n-acetyl-d-glucosamine | cytosol | 2.7.7.23 | Uap1 or Uap1l1 | -
UDP-N-acetyl-D-glucosamine 2-epimerase (Hydrolysis) | h2o + udp-n-acetyl-d-glucosamine → H+ + udp c9h11n2o12p2 + n-acetyl-d-mannosamine | cytosol | - | Gne | -
N-acetyl-D-mannosamine kinase | atp c10h12n5o13p3 + n-acetyl-d-mannosamine → H+ + adp c10h12n5o10p2 + n-acetyl-d-mannosamine 6-phosphate | cytosol | 2.7.1.60 | Gne or Nagk | -
N-Acetylneuraminate 9-phosphate pyruvate-lyase (pyruvate-phosphorylating) | h2o + phosphoenolpyruvate + n-acetyl-d-mannosamine 6-phosphate → phosphate + n-acetylneuraminate 9-phosphate | cytosol | 2.5.1.57 | Nans | -
N-Acetylneuraminate 9-phosphate phosphohydrolase | h2o + n-acetylneuraminate 9-phosphate → phosphate + n-acetylneuraminate | cytosol | 3.1.3.29 | Nanp | -
CMP sialic acid synthase | ctp c9h12n3o14p3 + n-acetylneuraminate → diphosphate + cmp-n-acetylneuraminate | cytosol | - | Cmas | -
N-Acetylneuraminate 9-phosphate pyruvate-lyase (pyruvate-phosphorylating) | h2o + phosphoenolpyruvate + d-mannose 6-phosphate → phosphate + 2-keto-3-deoxy-d-glycero-d-galactononic acid 9-phosphate | cytosol | - | Nans | -
2-keto-3deoxy-D-glycero-D-galactononic acid phosphohydrolase | h2o + 2-keto-3-deoxy-d-glycero-d-galactononic acid 9-phosphate → phosphate + 2-keto-3-deoxy-d-glycero-d-galactononic acid | cytosol | - | - | -
GDP-L-fucose:NADP+ 4-oxidoreductase (3,5-epimerizing) Fructose and mannose metabolism EC:1.1.1.271 | H+ + NADH + gdp-4-dehydro-6-deoxy-d-mannose → NAD+ + gdp-l-fucose | cytosol | 1.1.1.271 | Gfus | -
N-acetylglucosamine-6-phosphate synthase | acetyl-coa + d-glucosamine 6-phosphate → H+ + CoA + n-acetyl-d-glucosamine 6-phosphate | cytosol | - | Gnpnat1 | -
glucosamine-6-phosphate deaminase | h2o + d-glucosamine 6-phosphate → ammonium + d-fructose 6-phosphate | cytosol | 3.5.99.6 | Gnpda2 or Gnpda1 | -
glutamine-fructose-6-phosphate transaminase | l-glutamine + d-fructose 6-phosphate → l-glutamate(1-) + d-glucosamine 6-phosphate | cytosol | 2.6.1.16 | Gfpt2 | -